# Cyanoamino acid metabolism - Brucella abortus bv. 1 9-941
KEGG pathway bmb00460
Organism: Brucella abortus bv. 1 9-941 (Prokaryotes > Bacteria > Alphaproteobacteria > Brucella)
Derived from the reference map by orthology, which does not show that the pathway is active here.
Class: Metabolism > Metabolism of other amino acids

## Reactions
- L-Asparagine => L-Aspartate. L-Asparagine + H2O <=> L-Aspartate + Ammonia (R00485, EC 3.5.1.1). Catalysed by L-asparaginase: BruAb1_1936.
- Glycine <=> L-Serine. 5,10-Methylenetetrahydrofolate + Glycine + H2O <=> Tetrahydrofolate + L-Serine (R00945, EC 2.1.2.1). Catalysed by glycine hydroxymethyltransferase: glyA (BruAb1_0781).

## Compounds on the reference map, across all species
Ammonia; Glycine; L-Aspartate; L-Serine; L-Phenylalanine; L-Tyrosine; L-Cysteine; L-Asparagine; L-Valine; Glutamate; L-Isoleucine; Formamide; Mandelonitrile; Prunasin; Hydrogen cyanide; Alanine; Linamarin; 3-Cyano-L-alanine; Acetone cyanohydrin; N-Hydroxy-L-tyrosine; (E)-2-Methylpropanal oxime; (S)-4-Hydroxymandelonitrile; (E)-4-Hydroxyphenylacetaldoxime; Dhurrin; 3-Aminopropiononitrile; gamma-Glutamyl-beta-cyanoalanine; alpha-Aminopropiononitrile; gamma-Amino-gamma-cyanobutanoate; gamma-Glutamyl-beta-aminopropiononitrile; Amygdalin; Lotaustralin; N,N-Dihydroxy-L-tyrosine; Phenylacetonitrile; (Z)-Phenylacetaldehyde oxime; (2R)-2-Hydroxy-2-methylbutanenitrile; (E)-2-Methylbutanal oxime; N-Hydroxy-L-phenylalanine; (E)-Phenylacetaldoxime; N,N-Dihydroxy-L-phenylalanine; N-Hydroxy-L-isoleucine; N,N-Dihydroxy-L-isoleucine; (Z)-2-Methylbutanal oxime; N-Hydroxy-L-valine; N,N-Dihydroxy-L-valine; (Z)-2-Methylpropanal oxime

## Related pathways
- Alanine, aspartate and glutamate metabolism; Glycine, serine and threonine metabolism; Cysteine and methionine metabolism; Valine, leucine and isoleucine biosynthesis; Tyrosine metabolism; Phenylalanine metabolism; beta-Alanine metabolism; Selenocompound metabolism; D-Amino acid metabolism; Glutathione metabolism; Nitrogen metabolism
